Pentose and glucuronate interconversions in Gardnerella vaginalis
Subsystem of 2702.93 (emmamglass/bacterialvaginosis_interactions), a genome-scale metabolic model of Gardnerella vaginalis. It holds 10 reactions and 9 genes.
The model file names no subsystems; reactions are grouped by the subsystem or pathway that their identifiers have in BiGG, VMH, KEGG or MetaCyc, so a group may be only a fragment of its pathway.
The model names genes by KEGG entries, such as lpl:lp_3556. These are probably homologs, not this organism's own genes.

- alpha-D-Ribulose + ATP <=> ADP + D-Ribulose5-phosphate + H+ in the cytosol. ATP:D-ribulose 5-phosphotransferase (EC 2.7.1.16), encoded by lpl:lp_3556.
- D-Altronate + NAD <=> D-Tagaturonate + NADH + H+ in the cytosol. D-Altronate:NAD+ 3-oxidoreductase (EC 1.1.1.58), encoded by sbu:SpiBuddy_3010.
- alpha-D-Xylose <=> D-Lyxulose in the cytosol. D-xylose aldose-ketose-isomerase (EC 5.3.1.5), encoded by badl:BADO_0427.
- D-Lyxulose + ATP <=> D-Xylulose5-phosphate + ADP + H+ in the cytosol. Xylulokinase (EC 2.7.1.17), encoded by bgx:ESN35_08215.
- L-ribulose-5-phosphate <=> D-Xylulose5-phosphate in the cytosol. L-ribulose-5-phosphate 4-epimerase (EC 5.1.3.4), encoded by bgx:ESN35_01825.
- 2-Dehydro-3-deoxy-D-xylonate <=> Pyruvate + Glycolaldehyde in the cytosol. 2-Dehydro-3-Deoxy-D-Pentonate Glycolaldehyde-Lyase (Pyruvate-Forming) (EC 4.1.2.28), encoded by mart:BTR34_16285.
- beta-D-Xylose + NADP <=> D-Xylonolactone + NADPH + H+ in the cytosol. D-xylose:NADP+ 1-oxidoreductase (EC 1.1.1.179), encoded by pkb:B4V02_20495.
- alpha-L-Arabinose <=> L-Ribulose in the cytosol. L-Arabinose aldose-ketose-isomerase (EC 5.3.1.4), encoded by pdo:PSDT_0307.
- L-Ribulose + ATP <=> L-ribulose-5-phosphate + ADP + H+ in the cytosol. ATP:L-ribulose 5-phosphotransferase (EC 2.7.1.16), encoded by lpl:lp_3556.
- UTP + Glucose-1-phosphate <=> PPi + UDP-glucose in the cytosol. GALU (EC 2.7.7.9), encoded by sij:SCIP_0699.